blankName (QuantitativeBiology/ai-hackathon-humangem): Peptide metabolism
Organism: Homo sapiens
242 reactions.

1. Metabolism (Formation/Degradation) of AlaArgCys
   2 H2O + Alanyl-Arginyl-Cysteine <-> alanine + arginine + cysteine  (cytosol)

2. Metabolism (Formation/Degradation) of AlaArgGly
   2 H2O + Alanyl-Arginyl-Glycine <-> alanine + arginine + glycine  (cytosol)

3. Metabolism (Formation/Degradation) of AlaAsnLeu
   2 H2O + Alanyl-Asparaginyl-Leucine <-> alanine + asparagine + leucine  (cytosol)

4. Metabolism (Formation/Degradation) of AlaGlyLys
   2 H2O + Alanyl-Glycyl-Lysine <-> alanine + glycine + lysine  (cytosol)

5. Metabolism (Formation/Degradation) of AlaHisAla
   2 H2O + Alanyl-Histidyl-Alanine <-> 2 alanine + histidine  (cytosol)

6. Metabolism (Formation/Degradation) of AlaLysThr
   2 H2O + Alanyl-Lysine-Threonine <-> alanine + lysine + threonine  (cytosol)

7. Metabolism (Formation/Degradation) of ArgAlaPhe
   2 H2O + Arginyl-Alanine-Phenylalanine <-> alanine + arginine + phenylalanine  (cytosol)

8. Metabolism (Formation/Degradation) of ArgAlaThr
   2 H2O + Arginyl-Alanyl-Threonine <-> alanine + arginine + threonine  (cytosol)

9. Metabolism (Formation/Degradation) of AspAlaArg
   2 H2O + Asparaginyl-Alanyl-Arginine <-> alanine + arginine + aspartate  (cytosol)

10. Metabolism (Formation/Degradation) of GluTrpAla
   2 H2O + Glutamyl-Tryptophanyl-Alanine <-> alanine + glutamate + tryptophan  (cytosol)

11. Metabolism (Formation/Degradation) of HisGlnAla
   2 H2O + Histidyl-Glutaminyl-Alanine <-> alanine + glutamine + histidine  (cytosol)

12. Metabolism (Formation/Degradation) of HisLysAla
   2 H2O + Histidyl-Lysyl-Alanine <-> alanine + histidine + lysine  (cytosol)

13. Metabolism (Formation/Degradation) of LeuAlaArg
   2 H2O + Leucyl-Alanyl-Arginine <-> alanine + arginine + leucine  (cytosol)

14. Metabolism (Formation/Degradation) of PheLysAla
   2 H2O + Phenylalanyl-Lysyl-Alanine <-> alanine + lysine + phenylalanine  (cytosol)

15. Metabolism (Formation/Degradation) of SerArgAla
   2 H2O + Seryl-Arginyl-Alanine <-> alanine + arginine + serine  (cytosol)

16. Metabolism (Formation/Degradation) of TrpAlaPro
   2 H2O + Tryptophanyl-Alanyl-Proline <-> alanine + proline + tryptophan  (cytosol)

17. Metabolism (Formation/Degradation) of TrpArgAla
   2 H2O + Tryptophanyl-Arginyl-Alanine <-> alanine + arginine + tryptophan  (cytosol)

18. Metabolism (Formation/Degradation) of TyrAla
   H2O + Tyrosyl-Alanine <-> alanine + tyrosine  (cytosol)

19. Metabolism (Formation/Degradation) of TyrAlaPhe
   2 H2O + Tyrosyl-Alaninyl-Phenylalanine <-> alanine + phenylalanine + tyrosine  (cytosol)

20. Metabolism (Formation/Degradation) of ArgLeuPhe
   2 H2O + Arginyl-Leucyl-Phenylalanine <-> arginine + leucine + phenylalanine  (cytosol)

21. Metabolism (Formation/Degradation) of ArgAlaAla
   arginine + D-alanyl-D-alanine <-> H2O + Arginyl-Alanyl-Alanine  (cytosol)
   MetaNetX MNXR154704

22. Metabolism (Formation/Degradation) of ArgArg
   H2O + Arginyl-Arginine <-> 2 arginine  (cytosol)

23. Metabolism (Formation/Degradation) of ArgArgLys
   2 H2O + Arginyl-Arginyl-Lysine <-> 2 arginine + lysine  (cytosol)

24. Metabolism (Formation/Degradation) of ArgArgMet
   2 H2O + Arginyl-Arginyl-Metheonine <-> 2 arginine + methionine  (cytosol)

25. Metabolism (Formation/Degradation) of ArgCysGly
   2 H2O + Arginyl-Cystinyl-Glycine <-> arginine + cysteine + glycine  (cytosol)

26. Metabolism (Formation/Degradation) of ArgCysSer
   2 H2O + Arginyl-Cystinyl-Serine <-> arginine + cysteine + serine  (cytosol)

27. Metabolism (Formation/Degradation) of ArgGluGlu
   2 H2O + Arginyl-Glutamyl-Glutamate <-> arginine + 2 glutamate  (cytosol)

28. Metabolism (Formation/Degradation) of ArgGluPro
   2 H2O + Arginyl-Glutamyl-Proline <-> arginine + glutamate + proline  (cytosol)

29. Metabolism (Formation/Degradation) of ArgGlyGly
   arginine + Glycyl-Glycine <-> H2O + Arginyl-Glycyl-Glycine  (cytosol)

30. Metabolism (Formation/Degradation) of ArgHisThr
   2 H2O + Arginyl-Histidyl-Threonine <-> arginine + histidine + threonine  (cytosol)

31. Metabolism (Formation/Degradation) of ArgLysAsp
   2 H2O + Arginyl-Lysyl-Aspartate <-> arginine + aspartate + lysine  (cytosol)

32. Metabolism (Formation/Degradation) of ArgPheArg
   2 H2O + Arginyl-Phenylalanine-Arginine <-> 2 arginine + phenylalanine  (cytosol)

33. Metabolism (Formation/Degradation) of ArgProMet
   2 H2O + Arginyl-Prolyl-Methionine <-> arginine + methionine + proline  (cytosol)

34. Metabolism (Formation/Degradation) of ArgProThr
   2 H2O + Arginyl-Prolyl-Threonine <-> arginine + proline + threonine  (cytosol)

35. Metabolism (Formation/Degradation) of ArgSerSer
   2 H2O + Arginyl-Seryl-Serine <-> arginine + 2 serine  (cytosol)

36. Metabolism (Formation/Degradation) of ArgTyrVal
   2 H2O + Arginyl-Tyrosyl-Valine <-> arginine + tyrosine + valine  (cytosol)

37. Metabolism (Formation/Degradation) of ArgValCys
   2 H2O + Arginyl-Valyl-Cysteine <-> arginine + cysteine + valine  (cytosol)

38. Metabolism (Formation/Degradation) of ArgValTrp
   2 H2O + Arginyl-Valyl-Tryptophan <-> arginine + tryptophan + valine  (cytosol)

39. Metabolism (Formation/Degradation) of AsnAsnArg
   2 H2O + Asparaginyl-Asparaginyl-Arginine <-> arginine + 2 asparagine  (cytosol)

40. Metabolism (Formation/Degradation) of GluArgLeu
   2 H2O + Glutaminyl-Arginyl-Leucine <-> arginine + glutamate + leucine  (cytosol)

41. Metabolism (Formation/Degradation) of HisArgCys
   2 H2O + Histidyl-Arginyl-Cysteine <-> arginine + cysteine + histidine  (cytosol)

42. Metabolism (Formation/Degradation) of HisArgSer
   2 H2O + Histidyl-Arginyl-Serine <-> arginine + histidine + serine  (cytosol)

43. Metabolism (Formation/Degradation) of HisPheArg
   2 H2O + Histidyl-Phenylalanyl-Arginine <-> arginine + histidine + phenylalanine  (cytosol)

44. Metabolism (Formation/Degradation) of IleArgIle
   2 H2O + Isoleucyl-Arginyl-Isoleucine <-> arginine + 2 isoleucine  (cytosol)

45. Metabolism (Formation/Degradation) of IleGlyArg
   2 H2O + Isolecyl-Glycyl-Arginine <-> arginine + glycine + isoleucine  (cytosol)

46. Metabolism (Formation/Degradation) of IleSerArg
   2 H2O + Isolecyl-Seryl-Arginine <-> arginine + isoleucine + serine  (cytosol)

47. Metabolism (Formation/Degradation) of LeuProArg
   2 H2O + Leucyl-Prolyl-Arginine <-> arginine + leucine + proline  (cytosol)

48. Metabolism (Formation/Degradation) of LeuTrpArg
   2 H2O + Leucyl-Tryptophanyl-Arginine <-> arginine + leucine + tryptophan  (cytosol)

49. Metabolism (Formation/Degradation) of LysArgLeu
   H+ + 2 H2O + Lysyl-Arginyl-Leucine <-> arginine + leucine + lysine  (cytosol)

50. Metabolism (Formation/Degradation) of LysTrpArg
   2 H2O + Lysyl-Tryptophanyl-Arginine <-> arginine + lysine + tryptophan  (cytosol)

51. Metabolism (Formation/Degradation) of MetArgLeu
   2 H2O + Methionyl-Arginyl-Leucine <-> arginine + leucine + methionine  (cytosol)

52. Metabolism (Formation/Degradation) of MetGlyArg
   2 H2O + Methionyl-Glycyl-Arginine <-> arginine + glycine + methionine  (cytosol)

53. Metabolism (Formation/Degradation) of MetPheArg
   2 H2O + Methionyl-Phenylalanyl-Arginine <-> arginine + methionine + phenylalanine  (cytosol)

54. Metabolism (Formation/Degradation) of PheProArg
   2 H2O + Phenylalanyl-Prolyl-Arginine <-> arginine + phenylalanine + proline  (cytosol)

55. Metabolism (Formation/Degradation) of ProArgAsp
   2 H2O + Prolyl-Arginyl-Aspartate <-> arginine + aspartate + proline  (cytosol)

56. Metabolism (Formation/Degradation) of ProArgCys
   2 H2O + Prolyl-Arginyl-Cysteine <-> arginine + cysteine + proline  (cytosol)

57. Metabolism (Formation/Degradation) of ProLeuArg
   2 H2O + Prolyl-Leucyl-Arginine <-> arginine + leucine + proline  (cytosol)

58. Metabolism (Formation/Degradation) of ProProArg
   2 H2O + Prolyl-Prolyl-Arginine <-> arginine + 2 proline  (cytosol)

59. Metabolism (Formation/Degradation) of SerArgTrp
   2 H2O + Seryl-Arginyl-Tryptophan <-> arginine + serine + tryptophan  (cytosol)

60. Metabolism (Formation/Degradation) of SerCysArg
   2 H2O + Seryl-Cysteinyl-Arginine <-> arginine + cysteine + serine  (cytosol)

61. Metabolism (Formation/Degradation) of ThrArgTyr
   2 H2O + Threonyl-Arginyl-Tyrosine <-> arginine + threonine + tyrosine  (cytosol)

62. Metabolism (Formation/Degradation) of ThrIleArg
   2 H2O + Threonyl-Isoleucyl-Arginine <-> arginine + isoleucine + threonine  (cytosol)

63. Metabolism (Formation/Degradation) of ThrMetArg
   2 H2O + Threonyl-Methionyl-Arginine <-> arginine + methionine + threonine  (cytosol)

64. Metabolism (Formation/Degradation) of ThrPheArg
   2 H2O + Threonyl-Phenylalanyl-Arginine <-> arginine + phenylalanine + threonine  (cytosol)

65. Metabolism (Formation/Degradation) of ThrSerArg
   2 H2O + Threonyl-Seryl-Arginine <-> arginine + serine + threonine  (cytosol)

66. Metabolism (Formation/Degradation) of ThrThrArg
   2 H2O + Threonyl-Threonyl-Arginine <-> arginine + 2 threonine  (cytosol)

67. Metabolism (Formation/Degradation) of TrpMetArg
   2 H2O + Tryptophanyl-Methionyl-Arginine <-> arginine + methionine + tryptophan  (cytosol)

68. Metabolism (Formation/Degradation) of TyrArgGlu
   2 H2O + Tyrosyl-Arginyl-Glutamate <-> arginine + glutamate + tyrosine  (cytosol)

69. Metabolism (Formation/Degradation) of TyrArgSer
   2 H2O + Tyrosyl-Arginyl-Serine <-> arginine + serine + tyrosine  (cytosol)

70. Metabolism (Formation/Degradation) of TyrAspArg
   2 H2O + Tyrosyl-Aspartyl-Arginine <-> arginine + aspartate + tyrosine  (cytosol)

71. Metabolism (Formation/Degradation) of TyrLeuArg
   2 H2O + Tyrosyl-Leucyl-Arginine <-> arginine + leucine + tyrosine  (cytosol)

72. Metabolism (Formation/Degradation) of ValArgGly
   2 H2O + Valyl-Arginyl-Glycine <-> arginine + glycine + valine  (cytosol)

73. Metabolism (Formation/Degradation) of ValPheArg
   2 H2O + Valyl-Phenylalanyl-Arginine <-> arginine + phenylalanine + valine  (cytosol)

74. Metabolism (Formation/Degradation) of ValSerArg
   2 H2O + Valyl-Seryl-Arginine <-> arginine + serine + valine  (cytosol)

75. Metabolism (Formation/Degradation) of CysSerMet
   2 H2O + Cystyl-Seryl-Methionine <-> cysteine + methionine + serine  (cytosol)

76. Metabolism (Formation/Degradation) of AsnCysCys
   2 H2O + Asparaginyl-Cysteinyl-Cysteine <-> asparagine + 2 cysteine  (cytosol)

77. Metabolism (Formation/Degradation) of AsnMetPro
   2 H2O + Asparaginyl-Methionyl-Proline <-> asparagine + methionine + proline  (cytosol)

78. Metabolism (Formation/Degradation) of AsnPheAsp
   2 H2O + Asparaginyl-Phenylalanyl-Aspartate <-> asparagine + aspartate + phenylalanine  (cytosol)

79. Metabolism (Formation/Degradation) of AsnPheCys
   2 H2O + Asparaginyl-Phenylalanyl-Cysteine <-> asparagine + cysteine + phenylalanine  (cytosol)

80. Metabolism (Formation/Degradation) of AsnTyrGly
   2 H2O + Asparaginyl-Tyrosyl-Glycine <-> asparagine + glycine + tyrosine  (cytosol)

81. Metabolism (Formation/Degradation) of AsnTyrPhe
   2 H2O + Asparaginyl-Tyrosyl-Phenylalanine <-> asparagine + phenylalanine + tyrosine  (cytosol)

82. Metabolism (Formation/Degradation) of AsnTyrThr
   2 H2O + Asparaginyl-Tyrosyl-Threonine <-> asparagine + threonine + tyrosine  (cytosol)

83. Metabolism (Formation/Degradation) of AspAsnGlu
   2 H2O + Aspartyl-Asparaginyl-Glutamate <-> asparagine + aspartate + glutamate  (cytosol)

84. Metabolism (Formation/Degradation) of AspValAsn
   2 H2O + Aspartyl-Valyl-Asparagine <-> asparagine + aspartate + valine  (cytosol)

85. Metabolism (Formation/Degradation) of CysAsnMet
   2 H2O + Cystyl-Asparaginyl-Methionine <-> asparagine + cysteine + methionine  (cytosol)

86. Metabolism (Formation/Degradation) of CysTyrAsn
   2 H2O + Cystyl-Tyrosyl-Asparagine <-> asparagine + cysteine + tyrosine  (cytosol)

87. Metabolism (Formation/Degradation) of GlnAsnGln
   2 H2O + Glutaminyl-Asparaginyl-Glutamine <-> asparagine + 2 glutamine  (cytosol)

88. Metabolism (Formation/Degradation) of GluAsnLeu
   2 H2O + Glutaminyl-Asparaginyl-Leucine <-> asparagine + glutamate + leucine  (cytosol)

89. Metabolism (Formation/Degradation) of GlyHisAsn
   2 H2O + Glycyl-Histidyl-Asparagine <-> asparagine + glycine + histidine  (cytosol)

90. Metabolism (Formation/Degradation) of IleAsnHis
   2 H2O + Isoleucyl-Asparaginyl-Histidine <-> asparagine + histidine + isoleucine  (cytosol)

91. Metabolism (Formation/Degradation) of LeuAsnAsp
   2 H2O + Leucyl-Asparaginyl-Aspartate <-> asparagine + aspartate + leucine  (cytosol)

92. Metabolism (Formation/Degradation) of MetAsnTyr
   2 H2O + Methionyl-Asparaginyl-Tyrosine <-> asparagine + methionine + tyrosine  (cytosol)

93. Metabolism (Formation/Degradation) of PheAsnMet
   2 H2O + Phenylalanyl-Asparaginyl-Methionine <-> asparagine + methionine + phenylalanine  (cytosol)

94. Metabolism (Formation/Degradation) of PhePheAsn
   2 H2O + Phenylalanyl-Phenylalaninyl-Asparagine <-> asparagine + 2 phenylalanine  (cytosol)

95. Metabolism (Formation/Degradation) of ProAsnCys
   2 H2O + Prolyl-Asparaginyl-Cysteine <-> asparagine + cysteine + proline  (cytosol)

96. Metabolism (Formation/Degradation) of ThrAsnTyr
   2 H2O + Threonyl-Asparaginyl-Tyrosine <-> asparagine + threonine + tyrosine  (cytosol)

97. Metabolism (Formation/Degradation) of ValHisAsn
   2 H2O + Valyl-Histidyl-Asparagine <-> asparagine + histidine + valine  (cytosol)

98. Metabolism (Formation/Degradation) of AspHisCys
   2 H2O + Aspartyl-Histidyl-Cysteine <-> aspartate + cysteine + histidine  (cytosol)

99. Metabolism (Formation/Degradation) of AspGlu
   H2O + Aspartyl-Glutamate <-> aspartate + glutamate  (cytosol)

100. Metabolism (Formation/Degradation) of AspGluPro
   2 H2O + Aspartyl-Glutamyl-Proline <-> aspartate + glutamate + proline  (cytosol)

101. Metabolism (Formation/Degradation) of AspGluTrp
   2 H2O + Aspartyl-Glutamyl-Tryptophan <-> aspartate + glutamate + tryptophan  (cytosol)

102. Metabolism (Formation/Degradation) of AspHisPro
   2 H2O + Aspartyl-Histidyl-Proline <-> aspartate + histidine + proline  (cytosol)

103. Metabolism (Formation/Degradation) of AspLysGlu
   2 H2O + Aspartyl-Lysyl-Glutamate <-> aspartate + glutamate + lysine  (cytosol)

104. Metabolism (Formation/Degradation) of AspLysHis
   2 H2O + Aspartyl-Lysyl-Histidine <-> aspartate + histidine + lysine  (cytosol)

105. Metabolism (Formation/Degradation) of AspMetAsp
   2 H2O + Aspartyl-Methionyl-Aspartate <-> 2 aspartate + methionine  (cytosol)

106. Metabolism (Formation/Degradation) of AspProLys
   2 H2O + Aspartyl-Prolyl-Lysine <-> aspartate + lysine + proline  (cytosol)

107. Metabolism (Formation/Degradation) of CysAspPhe
   2 H2O + Cystyl-Aspartyl-Phenylalanine <-> aspartate + cysteine + phenylalanine  (cytosol)

108. Metabolism (Formation/Degradation) of HisAsp
   H2O + Histidyl-Aspartate <-> aspartate + histidine  (cytosol)

109. Metabolism (Formation/Degradation) of IleAsp
   H2O + Isolecyl-Aspartate <-> aspartate + isoleucine  (cytosol)

110. Metabolism (Formation/Degradation) of LeuAspLys
   2 H2O + Leucyl-Aspartyl-Lysine <-> aspartate + leucine + lysine  (cytosol)

111. Metabolism (Formation/Degradation) of PheAsp
   H2O + Phenylalanyl-Aspartate <-> aspartate + phenylalanine  (cytosol)

112. Metabolism (Formation/Degradation) of PheLeuAsp
   2 H2O + Phenylalanyl-Leucyl-Aspartate <-> aspartate + leucine + phenylalanine  (cytosol)

113. Metabolism (Formation/Degradation) of TrpAspAsp
   2 H2O + Tryptophanyl-Aspartyl-Aspartate <-> 2 aspartate + tryptophan  (cytosol)

114. Metabolism (Formation/Degradation) of TrpValAsp
   2 H2O + Tryptophanyl-Valyl-Aspartate <-> aspartate + tryptophan + valine  (cytosol)

115. Metabolism (Formation/Degradation) of TrpGlyAsp
   2 H2O + Tryptophanyl-Glycyl-Aspartate <-> aspartate + glycine + tryptophan  (cytosol)

116. Metabolism (Formation/Degradation) of GlyHisLys
   2 H2O + Glycyl-Histidyl-Lysine <-> glycine + histidine + lysine  (cytosol)

117. Metabolism (Formation/Degradation) of GlyLysCys
   2 H2O + Glycyl-Lysyl-Cysteine <-> cysteine + glycine + lysine  (cytosol)

118. Metabolism (Formation/Degradation) of CysCys
   H2O + Cystyl-Cysteine <-> 2 cysteine  (cytosol)

119. Metabolism (Formation/Degradation) of CysGlnMet
   2 H2O + Cystyl-Glutaminyl-Methionine <-> cysteine + glutamine + methionine  (cytosol)

120. Metabolism (Formation/Degradation) of CysGluHis
   2 H2O + Cystyl-Glutamyl-Histidine <-> cysteine + glutamate + histidine  (cytosol)

121. Metabolism (Formation/Degradation) of CysGluTrp
   2 H2O + Cystyl-Glutamyl-Tryptophan <-> cysteine + glutamate + tryptophan  (cytosol)

122. Metabolism (Formation/Degradation) of CysLeuThr
   2 H2O + Cystyl-Leucyl-Threonine <-> cysteine + leucine + threonine  (cytosol)

123. Metabolism (Formation/Degradation) of HisCysCys
   2 H2O + Histidyl-Cystyl-Cysteine <-> 2 cysteine + histidine  (cytosol)

124. Metabolism (Formation/Degradation) of LysCysHis
   2 H2O + Lysyl-Cysteinyl-Histidine <-> cysteine + histidine + lysine  (cytosol)

125. Metabolism (Formation/Degradation) of ProCys
   H2O + Prolyl-Cysteine <-> cysteine + proline  (cytosol)

126. Metabolism (Formation/Degradation) of TyrCysGly
   2 H2O + Tyrosyl-Cysteinyl-Glycine <-> cysteine + glycine + tyrosine  (cytosol)

127. Metabolism (Formation/Degradation) of TyrCysThr
   2 H2O + Tyrosyl-Cysteinyl-Threonine <-> cysteine + threonine + tyrosine  (cytosol)

128. Metabolism (Formation/Degradation) of GluThr
   H2O + Glutamyl-Threonine <-> glutamate + threonine  (cytosol)

129. Metabolism (Formation/Degradation) of GlnProGlu
   2 H2O + Glutaminyl-Prolyl-Glutamate <-> glutamate + glutamine + proline  (cytosol)

130. Metabolism (Formation/Degradation) of GlnTrpGlu
   2 H2O + Glutaminyl-Tryptophanyl-Glutamate <-> glutamate + glutamine + tryptophan  (cytosol)

131. Metabolism (Formation/Degradation) of GluGlu
   H2O + Glutamyl-Glutamate <-> 2 glutamate  (cytosol)

132. Metabolism (Formation/Degradation) of GluIleLys
   2 H2O + Glutamyl-Isoleucyl-Lysine <-> glutamate + isoleucine + lysine  (cytosol)

133. Metabolism (Formation/Degradation) of GluLeu
   H2O + Glutamyl-Leucine <-> glutamate + leucine  (cytosol)

134. Metabolism (Formation/Degradation) of GluMet
   H2O + Glutamyl-Methionine <-> glutamate + methionine  (cytosol)

135. Metabolism (Formation/Degradation) of GluMetHis
   2 H2O + Glutamyl-Methioninyl-Histidine <-> glutamate + histidine + methionine  (cytosol)

136. Metabolism (Formation/Degradation) of GluThrLys
   2 H2O + Glutamyl-Threonyl-Lysine <-> glutamate + lysine + threonine  (cytosol)

137. Metabolism (Formation/Degradation) of HisGlu
   H2O + Histidyl-Glutamate <-> glutamate + histidine  (cytosol)

138. Metabolism (Formation/Degradation) of HisGluGln
   2 H2O + Histidyl-Glutamyl-Glutamine <-> glutamate + glutamine + histidine  (cytosol)

139. Metabolism (Formation/Degradation) of HisLysGlu
   2 H2O + Histidyl-Lysyl-Glutamate <-> glutamate + histidine + lysine  (cytosol)

140. Metabolism (Formation/Degradation) of IleGlnGlu
   2 H2O + Isolecyl-Glutaminyl-Glutamate <-> glutamate + glutamine + isoleucine  (cytosol)

141. Metabolism (Formation/Degradation) of LysGluGlu
   2 H2O + Lysyl-Glutamyl-Glutamate <-> 2 glutamate + lysine  (cytosol)

142. Metabolism (Formation/Degradation) of ProGluLys
   2 H2O + Prolyl-Glutamatsyl-Lysine <-> glutamate + lysine + proline  (cytosol)

143. Metabolism (Formation/Degradation) of SerGlyGlu
   2 H2O + Seryl-Glycyl-Glutamate <-> glutamate + glycine + serine  (cytosol)

144. Metabolism (Formation/Degradation) of ThrGlnGlu
   2 H2O + Threonyl-Glutaminyl-Glutamate <-> glutamate + glutamine + threonine  (cytosol)

145. Metabolism (Formation/Degradation) of TrpGluGly
   2 H2O + Tryptophanyl-Glutamyl-Glycine <-> glutamate + glycine + tryptophan  (cytosol)

146. Metabolism (Formation/Degradation) of TrpGluLeu
   2 H2O + Tryptophanyl-Glutamyl-Leucine <-> glutamate + leucine + tryptophan  (cytosol)

147. Metabolism (Formation/Degradation) of TrpGluPro
   2 H2O + Tryptophanyl-Glutamyl-Proline <-> glutamate + proline + tryptophan  (cytosol)

148. Metabolism (Formation/Degradation) of TrpGluTyr
   2 H2O + Tryptophanyl-Glutamyl-Tyrosine <-> glutamate + tryptophan + tyrosine  (cytosol)

149. Metabolism (Formation/Degradation) of TrpThrGlu
   2 H2O + Tryptophanyl-Threonyl-Glutamate <-> glutamate + threonine + tryptophan  (cytosol)

150. Metabolism (Formation/Degradation) of TyrGlu
   H2O + Tyrosyl-Glutamate <-> glutamate + tyrosine  (cytosol)

151. Metabolism (Formation/Degradation) of GlnTyrLeu
   2 H2O + Glutaminyl-Tyrosyl-Leucine <-> glutamine + leucine + tyrosine  (cytosol)

152. Metabolism (Formation/Degradation) of GlnHisHis
   2 H2O + Glutaminyl-Histidyl-Histidine <-> glutamine + 2 histidine  (cytosol)

153. Metabolism (Formation/Degradation) of GlnHisLys
   2 H2O + Glutaminyl-Histidyl-Lysine <-> glutamine + histidine + lysine  (cytosol)

154. Metabolism (Formation/Degradation) of GlnLysLys
   2 H2O + Glutaminyl-Lysyl-Lysine <-> glutamine + 2 lysine  (cytosol)

155. Metabolism (Formation/Degradation) of GlnLysTrp
   2 H2O + Glutaminyl-Lysyl-Tryptophan <-> glutamine + lysine + tryptophan  (cytosol)

156. Metabolism (Formation/Degradation) of HisMetGln
   2 H2O + Histidyl-Methionyl-Glutamine <-> glutamine + histidine + methionine  (cytosol)

157. Metabolism (Formation/Degradation) of LysGlnPhe
   2 H2O + Lysyl-Glutaminyl-Phenylalanine <-> glutamine + lysine + phenylalanine  (cytosol)

158. Metabolism (Formation/Degradation) of MetGlnTyr
   2 H2O + Methionyl-Glutaminyl-Tyrosine <-> glutamine + methionine + tyrosine  (cytosol)

159. Metabolism (Formation/Degradation) of PheGlnPhe
   2 H2O + Phenylalanyl-Glutaminyl-Phenylalanine <-> glutamine + 2 phenylalanine  (cytosol)

160. Metabolism (Formation/Degradation) of PheTyrGln
   2 H2O + Phenylalanyl-Tyrosinyl-Glutamine <-> glutamine + phenylalanine + tyrosine  (cytosol)

161. Metabolism (Formation/Degradation) of ProGlnPro
   2 H2O + Prolyl-Glutaminyl-Proline <-> glutamine + 2 proline  (cytosol)

162. Metabolism (Formation/Degradation) of ProValGln
   2 H2O + Prolyl-Valyl-Glutamine <-> glutamine + proline + valine  (cytosol)

163. Metabolism (Formation/Degradation) of ThrGlnTyr
   2 H2O + Threonyl-Glutaminyl-Tyrosine <-> glutamine + threonine + tyrosine  (cytosol)

164. Metabolism (Formation/Degradation) of TrpGlnGln
   2 H2O + Tryptophanyl-Glutaminyl-Glutamine <-> 2 glutamine + tryptophan  (cytosol)

165. Metabolism (Formation/Degradation) of TrpTyrGln
   2 H2O + Tryptophanyl-Tyrosyl-Glutamine <-> glutamine + tryptophan + tyrosine  (cytosol)

166. Metabolism (Formation/Degradation) of HisTrpHis
   2 H2O + Histidyl-Tryptophanyl-Histidine <-> 2 histidine + tryptophan  (cytosol)

167. Metabolism (Formation/Degradation) of GlyValHis
   2 H2O + Glycyl-Valyl-Histidine <-> glycine + histidine + valine  (cytosol)

168. Metabolism (Formation/Degradation) of GlyLysPhe
   2 H2O + Glycyl-Lysyl-Phenylalanine <-> glycine + lysine + phenylalanine  (cytosol)

169. Metabolism (Formation/Degradation) of GlyTyrLys
   2 H2O + Glycyl-Tyrosyl-Lysine <-> glycine + lysine + tyrosine  (cytosol)

170. Metabolism (Formation/Degradation) of HisGlyLys
   2 H2O + Histidyl-Lysyl-Lysine <-> glycine + histidine + lysine  (cytosol)

171. Metabolism (Formation/Degradation) of TrpGlyVal
   2 H2O + Tryptophanyl-Glycyl-Valine <-> glycine + tryptophan + valine  (cytosol)

172. Metabolism (Formation/Degradation) of IleTrpTyr
   2 H2O + Isolecyl-Tryptophanyl-Tyrosine <-> isoleucine + tryptophan + tyrosine  (cytosol)

173. Metabolism (Formation/Degradation) of HisLysIle
   2 H2O + Histidyl-Lysyl-Isoleucine <-> histidine + isoleucine + lysine  (cytosol)

174. Metabolism (Formation/Degradation) of HisHisLys
   2 H2O + Histidyl-Histidyl-Lysine <-> 2 histidine + lysine  (cytosol)

175. Metabolism (Formation/Degradation) of HisLysThr
   2 H2O + Histidyl-Lysyl-Threonine <-> histidine + lysine + threonine  (cytosol)

176. Metabolism (Formation/Degradation) of HisLysVal
   2 H2O + Histidyl-Lysyl-Valine <-> histidine + lysine + valine  (cytosol)

177. Metabolism (Formation/Degradation) of HisMet
   H2O + Histidyl-Methionine <-> histidine + methionine  (cytosol)

178. Metabolism (Formation/Degradation) of HisProLys
   2 H2O + Histidyl-Prolyl-Lysine <-> histidine + lysine + proline  (cytosol)

179. Metabolism (Formation/Degradation) of MetHisLys
   2 H2O + Methionyl-Histidyl-Lysine <-> histidine + lysine + methionine  (cytosol)

180. Metabolism (Formation/Degradation) of PheLeuHis
   2 H2O + Phenylalanyl-Leucyl-Histidine <-> histidine + leucine + phenylalanine  (cytosol)

181. Metabolism (Formation/Degradation) of ProHis
   H2O + Prolyl-Histidine <-> histidine + proline  (cytosol)

182. Metabolism (Formation/Degradation) of ProHisTyr
   2 H2O + Prolyl-Histidyl-Tyrosine <-> H+ + histidine + proline + tyrosine  (cytosol)

183. Metabolism (Formation/Degradation) of SerLysHis
   2 H2O + Seryl-Lysyl-Histidine <-> histidine + lysine + serine  (cytosol)

184. Metabolism (Formation/Degradation) of SerTrpHis
   2 H2O + Seryl-Tryptophanyl-Histidine <-> histidine + serine + tryptophan  (cytosol)

185. Metabolism (Formation/Degradation) of ThrHisHis
   2 H2O + Threonyl-Histidinyl-Histidine <-> 2 histidine + threonine  (cytosol)

186. Metabolism (Formation/Degradation) of TrpHisMet
   2 H2O + Tryptophanyl-Histidyl-Methionine <-> histidine + methionine + tryptophan  (cytosol)

187. Metabolism (Formation/Degradation) of MetMetIle
   2 H2O + Methionyl-Methionyl-Isoleucine <-> isoleucine + 2 methionine  (cytosol)

188. Metabolism (Formation/Degradation) of IleProLys
   2 H2O + Isolecyl-Prolyl-Lysine <-> isoleucine + lysine + proline  (cytosol)

189. Metabolism (Formation/Degradation) of LysPheIle
   2 H2O + Lysyl-Phenylalanyl-Isoleucine <-> isoleucine + lysine + phenylalanine  (cytosol)

190. Metabolism (Formation/Degradation) of LysTyrIle
   2 H2O + Lysyl-Tyrosyl-Isoleucine <-> isoleucine + lysine + tyrosine  (cytosol)

191. Metabolism (Formation/Degradation) of TrpIleLys
   2 H2O + Tryptophanyl-Isoleucyl-Lysine <-> isoleucine + lysine + tryptophan  (cytosol)

192. Metabolism (Formation/Degradation) of TrpIleTrp
   2 H2O + Tryptophanyl-Isoleucyl-Tryptophan <-> isoleucine + 2 tryptophan  (cytosol)

193. Metabolism (Formation/Degradation) of TrpThrIle
   2 H2O + Tryptophanyl-Threonyl-Isoleucine <-> isoleucine + threonine + tryptophan  (cytosol)

194. Metabolism (Formation/Degradation) of PhePheThr
   2 H2O + Phenylalanyl-Phenylalaninyl-Threonine <-> 2 phenylalanine + threonine  (cytosol)

195. Metabolism (Formation/Degradation) of LysValPhe
   2 H2O + Lysyl-Valyl-Phenylalanine <-> lysine + phenylalanine + valine  (cytosol)

196. Metabolism (Formation/Degradation) of LysLysLys
   2 H2O + Lysyl-Lysyl-Lysine <-> 3 lysine  (cytosol)

197. Metabolism (Formation/Degradation) of LysValTrp
   2 H2O + Lysyl-Valyl-Tryptophan <-> lysine + tryptophan + valine  (cytosol)

198. Metabolism (Formation/Degradation) of PheLysPro
   2 H2O + Phenylalanyl-Lysyl-Proline <-> lysine + phenylalanine + proline  (cytosol)

199. Metabolism (Formation/Degradation) of PheThrLys
   2 H2O + Phenylalanyl-Threonyl-Lysine <-> lysine + phenylalanine + threonine  (cytosol)

200. Metabolism (Formation/Degradation) of PheTyrLys
   2 H2O + Phenylalanyl-Tyrosinyl-Lysine <-> lysine + phenylalanine + tyrosine  (cytosol)

201. Metabolism (Formation/Degradation) of ProLysPro
   2 H2O + Prolyl-Lysyl-Proline <-> lysine + 2 proline  (cytosol)

202. Metabolism (Formation/Degradation) of ProTrpLys
   2 H2O + Prolyl-Tryptophanyl-Lysine <-> lysine + proline + tryptophan  (cytosol)

203. Metabolism (Formation/Degradation) of SerPheLys
   2 H2O + Seryl-Phenylalanyl-Lysine <-> lysine + phenylalanine + serine  (cytosol)

204. Metabolism (Formation/Degradation) of TrpLys
   H2O + Tryptophanyl-Lysine <-> lysine + tryptophan  (cytosol)

205. Metabolism (Formation/Degradation) of ValLysTyr
   2 H2O + Valyl-Lysyl-Tyrosine <-> lysine + tyrosine + valine  (cytosol)

206. Metabolism (Formation/Degradation) of LeuTyrTyr
   2 H2O + Leucyl-Tyrosyl-Tyrosine <-> leucine + 2 tyrosine  (cytosol)

207. Metabolism (Formation/Degradation) of LeuLeuTrp
   2 H2O + Leucyl-Leucyl-Tryptophan <-> 2 leucine + tryptophan  (cytosol)

208. Metabolism (Formation/Degradation) of LeuPro
   H2O + Leucyl-Proline <-> leucine + proline  (cytosol)

209. Metabolism (Formation/Degradation) of LeuSerTrp
   2 H2O + Leucyl-Seryl-Tryptophan <-> leucine + serine + tryptophan  (cytosol)

210. Metabolism (Formation/Degradation) of LeuTrp
   H2O + Leucyl-Tryptophan <-> leucine + tryptophan  (cytosol)

211. Metabolism (Formation/Degradation) of LeuVal
   H2O + Leucyl-Valine <-> leucine + valine  (cytosol)

212. Metabolism (Formation/Degradation) of PheLeu
   H2O + Phenylalanyl-Leucine <-> leucine + phenylalanine  (cytosol)

213. Metabolism (Formation/Degradation) of PheTrpLeu
   2 H2O + Phenylalanyl-Tryptophanyl-Leucine <-> leucine + phenylalanine + tryptophan  (cytosol)

214. Metabolism (Formation/Degradation) of TrpLeuVal
   2 H2O + Tryptophanyl-Leucyl-Valine <-> leucine + tryptophan + valine  (cytosol)

215. Metabolism (Formation/Degradation) of TrpProLeu
   2 H2O + Tryptophanyl-Prolyl-Leucine <-> leucine + proline + tryptophan  (cytosol)

216. Metabolism (Formation/Degradation) of ValLeuPhe
   2 H2O + Valyl-Leucyl-Phenylalanine <-> leucine + phenylalanine + valine  (cytosol)

217. Metabolism (Formation/Degradation) of MetTrpPhe
   2 H2O + Methionyl-Tryptophanyl-Phenylalanine <-> methionine + phenylalanine + tryptophan  (cytosol)

218. Metabolism (Formation/Degradation) of ThrTyrMet
   2 H2O + Threonyl-Tyrosyl-Methionine <-> methionine + threonine + tyrosine  (cytosol)

219. Metabolism (Formation/Degradation) of TrpMetVal
   2 H2O + Tryptophanyl-Methionyl-Valine <-> methionine + tryptophan + valine  (cytosol)

220. Metabolism (Formation/Degradation) of TyrValMet
   2 H2O + Tyrosyl-Valyl-Methionine <-> methionine + tyrosine + valine  (cytosol)

221. Metabolism (Formation/Degradation) of PheTyr
   H2O + Phenylalanyl-Tyrosine <-> phenylalanine + tyrosine  (cytosol)

222. Metabolism (Formation/Degradation) of PhePhe
   H2O + Phenylalanyl-Phenylalanine <-> 2 phenylalanine  (cytosol)

223. Metabolism (Formation/Degradation) of PheSerTrp
   2 H2O + Phenylalanyl-Seryl-Tryptophan <-> phenylalanine + serine + tryptophan  (cytosol)

224. Metabolism (Formation/Degradation) of ProPhe
   H2O + Prolyl-Phenylalanine <-> phenylalanine + proline  (cytosol)

225. Metabolism (Formation/Degradation) of TrpPhe
   H2O + Tryptophanyl-Phenylalanine <-> phenylalanine + tryptophan  (cytosol)

226. Metabolism (Formation/Degradation) of TyrPheTyr
   2 H2O + Tyrosyl-Phenylalanyl-Tyrosine <-> phenylalanine + 2 tyrosine  (cytosol)

227. Metabolism (Formation/Degradation) of TyrTrpPhe
   2 H2O + Tyrosyl-Tryptophanyl-Phenylalanine <-> phenylalanine + tryptophan + tyrosine  (cytosol)

228. Metabolism (Formation/Degradation) of ValTrpPhe
   2 H2O + Valyl-Tryptophanyl-Phenylalanine <-> phenylalanine + tryptophan + valine  (cytosol)

229. Metabolism (Formation/Degradation) of ProTrpThr
   2 H2O + Prolyl-Tryptophanyl-Threonine <-> proline + threonine + tryptophan  (cytosol)

230. Metabolism (Formation/Degradation) of ProProPro
   2 H2O + Prolyl-Prolyl-Proline <-> 3 proline  (cytosol)

231. Metabolism (Formation/Degradation) of TrpProVal
   2 H2O + Tryptophanyl-Prolyl-Valine <-> proline + tryptophan + valine  (cytosol)

232. Metabolism (Formation/Degradation) of ValProTrp
   2 H2O + Valyl-Prolyl-Tryptophan <-> proline + tryptophan + valine  (cytosol)

233. Metabolism (Formation/Degradation) of TrpGlyLeu
   tryptophan + Glycylleucine <-> H2O + Tryptophanyl-Glycyl-Leucine  (cytosol)

234. Metabolism (Formation/Degradation) of TrpGlyPhe
   tryptophan + Glycyl-Phenylalanine <-> H2O + Tryptophanyl-Glycyl-Phenylalanine  (cytosol)

235. Metabolism (Formation/Degradation) of TrpProGly
   tryptophan + L-Prolinylglycine <-> H+ + H2O + Tryptophanyl-Prolyl-Glycine  (cytosol)

236. Metabolism (Formation/Degradation) of TrpSerTyr
   2 H2O + Tryptophanyl-Seryl-Tyrosine <-> serine + tryptophan + tyrosine  (cytosol)

237. Metabolism (Formation/Degradation) of TrpThrTyr
   2 H2O + Tryptophanyl-Threonyl-Tyrosine <-> threonine + tryptophan + tyrosine  (cytosol)

238. Metabolism (Formation/Degradation) of TyrThr
   H2O + Tyrosyl-Threonine <-> threonine + tyrosine  (cytosol)

239. Metabolism (Formation/Degradation) of TrpTyrTyr
   2 H2O + Tryptophanyl-Tyrosyl-Tyrosine <-> tryptophan + 2 tyrosine  (cytosol)

240. Metabolism (Formation/Degradation) of ValTrpVal
   2 H2O + Valyl-Tryptophanyl-Valine <-> tryptophan + 2 valine  (cytosol)

241. Metabolism (Formation/Degradation) of ValVal
   H2O + Valyl-Valine <-> 2 valine  (cytosol)

242. Metabolism (Formation/Degradation) of TyrTyr
   H2O + Tyrosyl-Tyrosine <-> 2 tyrosine  (cytosol)